One subsystem of AGORA2 Escherichia coli KTE231, a genome-scale metabolic model of Escherichia coli KTE231, version 2.01: 13 reactions and 20 genes.

reaction | equation | compartment | EC | gene rule | PMID
Alanine Racemase | L-alanine <-> D-alanine | cytosol | 5.1.1.1 | 1169323.3.1322.peg or 1169323.3.4455.peg | -
D-alanine--D-alanine ligase (EC 6.3.2.4) | 2 D-alanine + ATP -> ADP + D-Alanyl-D-alanine + proton + hydrogenphosphate | cytosol | 6.3.2.4 | - | -
D-Amino acid dehydrogenase | D-alanine + Flavin adenine dinucleotide oxidized + Water -> Flavin adenine dinucleotide reduced + Ammonium + Pyruvate | cytosol | 1.4.99.1 | WP_001266908.1 or WC9_RS17835 | -
N-Acetyl-L-Aspartate Amidohydrolase | N-acetyl-L-aspartate(2-) + Water -> Acetate + L-aspartate | cytosol | 3.5.1.15 | WC9_RS15080 | -
Argininosuccinate Synthase | L-aspartate + ATP + L-citrulline -> AMP + N(omega)-(L-Arginino)succinate + proton + Diphosphate | cytosol | 6.3.4.5 | 1169323.3.3485_23.peg | -
Argininosuccinate Lyase | N(omega)-(L-Arginino)succinate <-> L-arginine + Fumarate | cytosol | 4.3.2.1 | 1169323.3.1222_25.peg or 1169323.3.4362_26.peg | -
Asparagine Synthase (Glutamine-Hydrolysing) | L-aspartate + ATP + L-glutamine + Water -> AMP + L-asparagine + L-glutamate + proton + Diphosphate | cytosol | 6.3.5.4 | 1169323.3.758_11.peg | -
L Aspartate ammonia ligase ADP forming | L-aspartate + ATP + Ammonium <-> ADP + L-asparagine + proton + hydrogenphosphate | cytosol | - | WC9_RS08420 | -
L-Asparagine Amidohydrolase / Cyanoamino Acid Metabolism / Nitrogen Metabolism Ec:3.5.1.1 Ec:3.5.1.38 | L-asparagine + Water -> L-aspartate + Ammonium | cytosol | 3.5.1.38 | 1169323.3.1890_16.peg or 1169323.3.3199_15.peg | -
asparagine synthetase | L-aspartate + ATP + Ammonium -> AMP + L-asparagine + proton + Diphosphate | cytosol | 6.3.1.1 | 1169323.3.4096.peg | -
L-aspartase | L-aspartate -> Fumarate + Ammonium | cytosol | 4.3.1.1 | WP_000069437.1 or WC9_RS02445 | -
Aspartate Transaminase | 2-Oxoglutarate + L-aspartate <-> L-glutamate + Oxaloacetate | cytosol | 2.6.1.1 | 1169323.3.1026.peg or 1169323.3.1525.peg or 1169323.3.2874.peg | -
threo-3-hydroxy-L-aspartate ammonia-lyase | threo-3-Hydroxy-L-aspartate <-> Ammonium + Oxaloacetate | cytosol | - | WC9_RS20230 or WP_000695027.1 | -

Genes: 1169323.3.1322.peg, 1169323.3.4455.peg, 1169323.3.1222_25.peg, 1169323.3.4362_26.peg, 1169323.3.3485_23.peg, 1169323.3.758_11.peg, 1169323.3.4096.peg, WC9_RS08420, WP_000069437.1, WC9_RS02445, 1169323.3.1026.peg, 1169323.3.1525.peg, 1169323.3.2874.peg, WP_001266908.1, WC9_RS17835, WC9_RS15080, WC9_RS20230, WP_000695027.1, 1169323.3.1890_16.peg, 1169323.3.3199_15.peg

Subsystem: Alanine and aspartate metabolism